# Cardiolipin Biosynthesis CL(16:0/16:1(11Z)/18:1(11Z)/18:1(9Z)) (PW012500)

Organism: Saccharomyces cerevisiae S288C
Source: YMDB

## Proteins
Probable 1-acyl-sn-glycerol-3-phosphate acyltransferase (SLC1, YDL052C, P33333); Glycerol-3-phosphate O-acyltransferase 1 (GPT1, YBL011W, P32784); Glycerol-3-phosphate O-acyltransferase 2 (GPT2, YKR067W, P36148); Lysophospholipid acyltransferase (ALE1, YOR175C, Q08548); CDP-diacylglycerol--glycerol-3-phosphate 3-phosphatidyltransferase (PGS1, YCL004W, P25578); Phosphatidate cytidylyltransferase (CDS1, YBR029C, P38221); Cardiolipin synthase (CRD1, YDL142C, Q07560); Lipase 5 (TGL5, YOR081C, Q12043); Lipase 4 (TGL4, YKR089C, P36165); Phosphatidylglycerophosphatase GEP4, mitochondrial (GEP4, YHR100C, P38812); Taz1p (N1NWI7); Cld1p (N1P9W4); Mitochondrial distribution and morphology protein 35 (MDM35, YKL053C-A, O60200); Mitochondrial distribution and morphology protein 10 (MDM10, YAL010C, P18409); Maintenance of mitochondrial morphology protein 1 (MMM1, YLL006W, P41800); Mitochondrial distribution and morphology protein 34 (MDM34, YGL219C, P53083); Phosphatidate cytidylyltransferase, mitochondrial (TAM41, YGR046W, P53230); Protein UPS1, mitochondrial (UPS1, YLR193C, Q05776); Lysophosphatidic acid:oleoyl-CoA acyltransferase 1 (LOA1, YPR139C, Q06508); Mitochondrial distribution and morphology protein 12 (MDM12, YOL009C, Q92328)

## Metabolites
Coenzyme A; Glycerol 3-phosphate; Pyrophosphate; LPA(16:0/0:0); Cytidine triphosphate; Palmityl-CoA; Dihydroxyacetone phosphate; Cytidine monophosphate; NADPH; NADP; hexadec-2-enoyl-CoA; palmitoyl-CoA; hydron; water; phosphate; PA(16:0/16:1(9Z)); CL(16:0/16:1(11Z)/18:1(11Z)/18:1(9Z)); 1-MLCL(0:0/16:0/16:0/16:0); 2-MLCL(16:0/16:0/16:0/0:0); CDP-DG(16:0/16:1(11Z)); CDP-DG(18:1(11Z)/18:1(9Z)); PA(16:0/16:1(11Z)); PGP(16:0/16:1(11Z)); PG(16:0/16:1(11Z)); Glycerone phosphate

## Reactions of these enzymes among the pathway's metabolites
1. PA(16:0/16:1(11Z)) + Hydrogen Ion + Cytidine triphosphate => Pyrophosphate + CDP-DG(16:0/16:1(11Z)); enzyme: Phosphatidate cytidylyltransferase (CDS1), Phosphatidate cytidylyltransferase, mitochondrial (TAM41)
2. CDP-DG(16:0/16:1(11Z)) + Glycerol 3-phosphate => PGP(16:0/16:1(11Z)) + Hydrogen Ion + Cytidine monophosphate; enzyme: CDP-diacylglycerol--glycerol-3-phosphate 3-phosphatidyltransferase (PGS1)
3. PGP(16:0/16:1(11Z)) + Water => Phosphate + PG(16:0/16:1(11Z)); enzyme: Phosphatidylglycerophosphatase GEP4, mitochondrial (GEP4)
4. PG(16:0/16:1(11Z)) + CDP-DG(18:1(11Z)/18:1(9Z)) => Cytidine monophosphate + Hydrogen Ion + CL(16:0/16:1(11Z)/18:1(11Z)/18:1(9Z)); enzyme: Cardiolipin synthase (CRD1)
5. CL(16:0/16:1(11Z)/18:1(11Z)/18:1(9Z)) => 1-MLCL(0:0/16:0/16:0/16:0); enzyme: Cld1p (N1P9W4)
6. 2-MLCL(16:0/16:0/16:0/0:0) => CL(16:0/16:1(11Z)/18:1(11Z)/18:1(9Z)); enzyme: Taz1p (N1NWI7)